AGORA2 Bacillus cereus HuB2 9: Vitamin B6 metabolism
Organism: Bacillus cereus HuB2 9
8 reactions and 10 genes.

1. Erythrose 4-phosphate dehydrogenase, EC 1.2.1.72
   D-Erythrose 4-phosphate + H2O + NAD+ <=> 4-Phospho-D-erythronate + 2 H+ + NADH  (cytosol)
   Genes: 1053209.3.431.peg

2. Erythronate 4-phosphate (4per) dehydrogenase, EC 1.1.1.290
   4-Phospho-D-erythronate + NAD+ <=> H+ + NADH + 2-Oxo-3-hydroxy-4-phosphobutanoate  (cytosol)
   Genes: 1053209.3.2297_4.peg

3. O-Phospho-4-hydroxy-L-threonine:2-oxoglutarate aminotransferase, EC 2.6.1.52
   L-glutamate + 2-Oxo-3-hydroxy-4-phosphobutanoate <=> 2-Oxoglutarate + O-Phospho-4-hydroxy-L-threonine  (cytosol)
   Genes: 1053209.3.2296.peg

4. 4-Hydroxy-L-threonine synthase, EC 4.2.3.1
   H2O + O-Phospho-4-hydroxy-L-threonine => 4-Hydroxy-L-threonine + phosphate  (cytosol)
   Genes: IGI_RS17725 or WP_000276424.1

5. Pyridoxine biosynthesis glutamine amidotransferase, EC 2.4.2.-
   Glyceraldehyde 3-phosphate + L-glutamine + D-ribulose 5-phosphate(2-) => L-glutamate + 3 H2O + H+ + phosphate + Pyridoxal 5-phosphate  (cytosol)
   Genes: IGI_RS00330 or IGI_RS00335

6. Pyridoxamine Kinase, EC 2.7.1.35
   ATP + Pyridoxamine => ADP + H+ + Pyridoxamine 5-phosphate  (cytosol)
   Genes: WP_000612653.1 or IGI_RS17720

7. Pyridoxal Kinase, EC 2.7.1.35
   ATP + Pyridoxal => ADP + H+ + Pyridoxal 5-phosphate  (cytosol)
   Genes: 1053209.3.150_12.peg

8. Pyridoxine Kinase, EC 2.7.1.35
   ATP + Pyridoxine => ADP + H+ + Pyridoxine 5-phosphate  (cytosol)
   Genes: IGI_RS17720 or WP_000612653.1